Pathway: Glutathione metabolism - Nostoc sp. NIES-3756
KEGG pathway non00480
Organism: Nostoc sp. NIES-3756 (Prokaryotes > Bacteria > Cyanobacteriota > Nostoc)
Genes are placed on KEGG's reference pathway by orthology. The organism may not use every step.
Class: Metabolism > Metabolism of other amino acids

Reactions
gamma-L-Glutamyl-L-cysteine => Glutathione. ATP + gamma-L-Glutamyl-L-cysteine + Glycine <=> ADP + Orthophosphate + Glutathione (R00497, EC 6.3.2.3). Catalysed by glutathione synthase: NOS3756_24500.
5-Oxoproline => L-Glutamate. ATP + 5-Oxoproline + 2 H2O <=> ADP + Orthophosphate + L-Glutamate (R00251, EC 3.5.2.9). Catalysed by 5-oxoprolinase (ATP-hydrolysing): NOS3756_38090.
NADPH + Glutathione disulfide => NADP+ + Glutathione. 2 Glutathione + NADP+ <=> Glutathione disulfide + NADPH + H+ (R00115, EC 1.8.1.7). Catalysed by glutathione reductase (NADPH): gor (NOS3756_34160).
Glutathione => Cys-Gly + L-Glutamate. Glutathione + H2O <=> Cys-Gly + L-Glutamate (R00494, EC 3.4.19.13). Catalysed by gamma-glutamyltranspeptidase / glutathione hydrolase: NOS3756_31100.
Cys-Gly => Glycine + L-Cysteine. Cys-Gly + H2O <=> L-Cysteine + Glycine (R00899, EC 3.4.11.1, 3.4.11.2). Catalysed by leucyl aminopeptidase: NOS3756_18520; aminopeptidase N: NOS3756_21290.
Glutathione + L-Amino acid => (5-L-Glutamyl)-L-amino acid + Cys-Gly. Glutathione + L-Amino acid <=> Cys-Gly + (5-L-Glutamyl)-L-amino acid (R01262, EC 2.3.2.2). Catalysed by gamma-glutamyltranspeptidase / glutathione hydrolase: NOS3756_31100.
RX + Glutathione => R-S-Glutathione. RX + Glutathione <=> Halide + R-S-Glutathione (R03522, EC 2.5.1.18). Catalysed by glutathione S-transferase: NOS3756_01140, NOS3756_09670, NOS3756_28110, NOS3756_39410, NOS3756_40740, NOS3756_47410, NOS3756_48210, NOS3756_51470, NOS3756_51630, NOS3756_57980, gst2 (NOS3756_59430).
R-S-Glutathione => R-S-Cysteinylglycine + L-Glutamate. R-S-Glutathione + H2O <=> R-S-Cysteinylglycine + L-Glutamate (R03916, EC 2.3.2.2). Catalysed by gamma-glutamyltranspeptidase / glutathione hydrolase: NOS3756_31100.
R-S-Cysteinylglycine => S-Substituted L-cysteine + Glycine. R-S-Cysteinylglycine + H2O <=> S-Substituted L-cysteine + Glycine (R04951, EC 3.4.11.1, 3.4.11.2). Catalysed by leucyl aminopeptidase: NOS3756_18520; aminopeptidase N: NOS3756_21290.
Glutathione => Glutathione disulfide. 2 Glutathione + ROOH <=> Glutathione disulfide + H2O + ROH (R12578, EC 1.11.1.27). Catalysed by glutathione-dependent peroxiredoxin: NOS3756_36500.
NADP+ => NADPH. Isocitrate + NADP+ <=> 2-Oxoglutarate + CO2 + NADPH + H+ (R00267, EC 1.1.1.42). Catalysed by isocitrate dehydrogenase: NOS3756_19160.
NADP+ => NADPH. 6-Phospho-D-gluconate + NADP+ <=> D-Ribulose 5-phosphate + CO2 + NADPH + H+ (R01528, EC 1.1.1.44). Catalysed by 6-phosphogluconate dehydrogenase: NOS3756_54830.
NADP+ => NADPH. beta-D-Glucose 6-phosphate + NADP+ <=> D-Glucono-1,5-lactone 6-phosphate + NADPH + H+ (R02736, EC 1.1.1.363, 1.1.1.49). Catalysed by glucose-6-phosphate 1-dehydrogenase: NOS3756_12920.
